Purine metabolism in Homo sapiens
Subsystem of HS_578T (SysBioChalmers/EnzymeConstrained_humanModels), a genome-scale metabolic model of Homo sapiens. It holds 86 reactions and 91 genes.

reaction | equation | compartment | EC | gene rule | PMID
HMR_3998 | ADP + H2O -> AMP + H+ + Pi | cytosol | 3.6.1.5, 3.6.1.6 | ENTPD1 or CANT1 or ENTPD5 or ENTPD4 or ENTPD6 | 11278936
HMR_4000 | ATP -> cAMP + PPi | cytosol | 4.6.1.1, 4.6.1.2 | ADCY7 or ADCY3 or NPR2 or ADCY9 or ADCY6 | 10966920, 15659711
HMR_4014 | cAMP + H2O -> AMP + H+ | cytosol | 3.1.4.17 | PDE4A or PDE8A or ENSG00000112541 or PDE4D or IL18BP or PDE5A or PDE1C or PDE6D or PDE7B or PDE3A or PDE2A or PDE7A | 10441464, 11368177, 14604994, 17324123, 3007144
HMR_4002 | 2 ADP <-> AMP + ATP | cytosol | 2.7.4.3 | AK2 or AK6 or AK1 or AK3 or AK5 or AK4 or TAF9 | 16798851, 1969292, 211388, 6182143, 6244157
HMR_4004 | 2 ADP <-> AMP + ATP | mitochondria | 2.7.4.3 | AK2 or AK6 or AK1 or AK3 or AK5 or AK4 or TAF9 | 16798851, 1969292, 211388, 6182143, 6244157
HMR_4010 | AMP + H2O -> adenosine + Pi | cytosol | 3.1.3.5 | NT5C2 or NT5C3A or NT5C or NT5E or NT5C3B or RBAK or NT5M | 1550832
HMR_4012 | adenosine + ATP -> ADP + AMP + H+ | cytosol | 2.7.1.20, 2.7.1.74 | ADK or DCK | 132087, 3030413, 6315069
HMR_4481 | adenosine + H2O -> inosine + NH3 | cytosol | 3.5.4.4 | ADA | 15016824
HMR_4574 | inosine + Pi <-> hypoxanthine + ribose-1-phosphate | cytosol | 2.4.2.1 | PNP | 2301, 37803
HMR_4418 | IMP + PPi <-> hypoxanthine + PRPP | cytosol | 2.4.2.8 | HPRT1 | 16861950
HMR_4709 | 2-deoxy-D-ribose-1-phosphate + hypoxanthine <-> deoxyinosine + Pi | cytosol | 2.4.2.1, 2.4.2.4 | TYMP or PNP | 2301, 37803
HMR_4085 | AMP + PPi <-> adenine + PRPP | cytosol | 2.4.2.7 | APRT | 6778226, 692402
HMR_4695 | 2-deoxy-D-ribose-1-phosphate + adenine <-> deoxyadenosine + Pi | cytosol | 2.4.2.1, 2.4.2.4 | TYMP or PNP | 2301, 37803
HMR_4694 | deoxyadenosine + H2O -> deoxyinosine + NH3 | cytosol | 3.5.4.4 | ADA | 12381379, 4625871, 9388
HMR_4406 | glutamine + H2O + PRPP -> 5-phosphoribosylamine + glutamate + PPi | cytosol | 2.4.2.14 | PPAT | 447621, 8380692
HMR_4799 | 5-phosphoribosylamine + ATP + glycine -> ADP + GAR + H+ + Pi | cytosol | 6.3.4.13 | GART | 8299947
HMR_4452 | GMP + PPi <-> guanine + PRPP | cytosol | 2.4.2.8 | HPRT1 | 15178494, 17081813, 7402756
HMR_4603 | 2-deoxy-D-ribose-1-phosphate + guanine <-> deoxyguanosine + Pi | cytosol | 2.4.2.1, 2.4.2.4 | TYMP or PNP | 2301, 37803
HMR_4600 | ATP + deoxyguanosine -> ADP + dGMP + H+ | cytosol | 2.7.1.113 | DGUOK | 15748706
HMR_4602 | dGMP + H2O -> deoxyguanosine + Pi | cytosol | 3.1.3.5 | NT5C2 or NT5C3A or NT5C or NT5E or NT5C3B or RBAK or NT5M | 11690631, 17405878, 6284244, 7999131
HMR_5353 | ADP + dGDP <-> ATP + dGMP | cytosol | 2.7.4.8 | GUK1 | 164875, 211390, 3024975, 4307347, 5552394
HMR_4651 | guanosine + Pi <-> guanine + ribose-1-phosphate | cytosol | 2.4.2.15, 2.4.2.1 | PNP | 2301, 37803
HMR_4663 | Pi + xanthosine <-> ribose-1-phosphate + xanthine | cytosol | 2.4.2.1 | PNP | 2301, 37803
HMR_4664 | PRPP + xanthine -> PPi + xanthosine-5-phosphate | cytosol | 2.4.2.22 | HPRT1 | -
HMR_4046 | ATP + glutamine + H2O + xanthosine-5-phosphate -> AMP + glutamate + GMP + 2 H+ + PPi | cytosol | 6.3.5.2 | GMPS | 3436958, 6260205, 8089153
HMR_4020 | ADP + GDP <-> ATP + GMP | cytosol | 2.7.4.8 | GUK1 | 8663313
HMR_4419 | GMP + H+ + NADPH -> IMP + NADP+ + NH3 | cytosol | 1.7.1.7 | GMPR2 or GMPR | 12009299, 12669231
HMR_4038 | FAICAR <-> H2O + IMP | cytosol | 3.5.4.10 | ATIC | 8567683, 9332377
HMR_4040 | H2O + IMP + NAD+ -> H+ + NADH + xanthosine-5-phosphate | cytosol | 1.1.1.205 | IMPDH1 or IMPDH2 | 4371273
HMR_4453 | ATP + NH3 + xanthosine-5-phosphate -> AMP + GMP + H+ + PPi | cytosol | 6.3.4.1 | GMPS | 6260205, 6698284, 7559506, 7706277, 8089153
HMR_4449 | GMP + H2O -> guanosine + Pi | cytosol | 3.1.3.5 | NT5C2 or NT5C3A or NT5C or NT5E or NT5C3B or RBAK or NT5M | 10899995
HMR_4705 | H2O + xanthosine-5-phosphate -> Pi + xanthosine | cytosol | 3.1.3.5 | NT5C2 or NT5C3A or NT5C or NT5E or NT5C3B or RBAK or NT5M | 11690631, 17405878, 6284244, 7999131
HMR_4042 | aspartate + GTP + IMP -> adenylosuccinate + GDP + 2 H+ + Pi | cytosol | 6.3.4.4 | ADSS2 or ADSS1 | 1592113
HMR_4412 | AMP + fumarate <-> adenylosuccinate | cytosol | 4.3.2.2 | TNRC6B or ADSL | 1872474
HMR_4417 | H2O + IMP -> inosine + Pi | cytosol | 3.1.3.5 | NT5C2 or NT5C3A or NT5C or NT5E or NT5C3B or RBAK or NT5M | 11690631, 7999131
HMR_4081 | AMP + H2O -> adenosine + Pi | extracellular | 3.1.3.5 | NT5C2 or NT5C3A or NT5C or NT5E or NT5C3B or RBAK or NT5M | 1550832
HMR_4482 | adenosine + H2O -> inosine + NH3 | extracellular | 3.5.4.4 | ADA | 15016824
HMR_4082 | AMP + H2O -> adenosine + Pi | mitochondria | 3.1.3.5 | NT5C2 or NT5C3A or NT5C or NT5E or NT5C3B or RBAK or NT5M | 1550832
HMR_4022 | GTP -> cGMP + PPi | cytosol | 4.6.1.1, 4.6.1.2 | ADCY7 or ADCY3 or NPR2 or ADCY9 or ADCY6 | 11952099
HMR_4048 | cGMP + H2O -> GMP + H+ | cytosol | 3.1.4.17, 3.1.4.35 | PDE4A or PDE8A or ENSG00000112541 or PDE4D or IL18BP or PDE5A or PDE1C or PDE6D or PDE7B or PDE3A or PDE2A or PDE7A | 14604994
HMR_4080 | AMP + H2O -> IMP + NH3 | cytosol | 3.5.4.17, 3.5.4.6 | AMPD2 or AMPD3 | 12482028, 7034783
HMR_4086 | AMP + PPi <-> adenine + PRPP | extracellular | 2.4.2.7 | APRT | 6778226, 692402
HMR_4134 | GDP + H2O -> GMP + H+ + Pi | extracellular | 3.6.1.5, 3.6.1.6, 3.6.1.42 | ENTPD1 or CANT1 or ENTPD5 or ENTPD4 or ENTPD6 | 8529670
HMR_4450 | GMP + H2O -> guanosine + Pi | extracellular | 3.1.3.5 | NT5C2 or NT5C3A or NT5C or NT5E or NT5C3B or RBAK or NT5M | 10899995
HMR_4135 | ADP + GDP <-> ATP + GMP | mitochondria | 2.7.4.8 | GUK1 | 8663313
HMR_4451 | ADP + GMP + H+ -> ATP + guanosine | mitochondria | 2.7.1.73 | - | -
HMR_4168 | GTP + H2O -> GMP + H+ + PPi | cytosol | 3.6.1.19, 3.6.1.8 | ITPA | 11278832, 4310599
HMR_4171 | GDP + H+ + PEP -> GTP + pyruvate | cytosol | 2.7.1.40 | PKM | 1009117, 7154942
HMR_4290 | H2O + ITP -> H+ + IDP + Pi | extracellular | 3.6.1.5 | ENTPD1 | 15652174, 16752921, 17095758
HMR_4486 | glucose + ITP -> glucose-6-phosphate + H+ + IDP | cytosol | 2.7.1.1 | HK1 or HK2 | 16906315, 7061426, 7150652, 8717435
HMR_4291 | ADP + ITP <-> ATP + IDP | cytosol | 2.7.4.6 | NME1-NME2 or NME3 or NME4 or NME7 or NME6 or NME1 or NME2 | 11768308
HMR_4488 | fructose + ITP -> fructose-6-phosphate + H+ + IDP | cytosol | 2.7.1.1 | HK1 or HK2 | 16906315, 7061426, 7150652, 8717435
HMR_4492 | ITP + mannose -> H+ + IDP + mannose-6-phosphate | cytosol | 2.7.1.1 | HK1 or HK2 | 16906315, 7061426, 7150652, 8717435
HMR_4495 | glucosamine + ITP -> glucosamine-6-phosphate + H+ + IDP | cytosol | 2.7.1.1 | HK1 or HK2 | 16906315, 7061426, 7150652, 8717435
HMR_4611 | ATP + thioredoxin -> dATP + H2O + oxidized thioredoxin | cytosol | 1.17.4.1 | (RRM2B and TXN2 and RRM1 and RRM2) or (RRM2B and TXN and RRM1 and RRM2) | 6121703, 8074691
HMR_4487 | dATP + glucose -> dADP + glucose-6-phosphate + H+ | cytosol | 2.7.1.1 | HK1 or HK2 | 16906315, 7061426, 7150652, 8717435
HMR_4421 | dADP + H+ + PEP -> dATP + pyruvate | cytosol | 2.7.1.40 | PKM | 1009117, 7154942
HMR_4489 | dATP + fructose -> dADP + fructose-6-phosphate + H+ | cytosol | 2.7.1.1 | HK1 or HK2 | 16906315, 7061426, 7150652, 8717435
HMR_4480 | ADP + dADP <-> ATP + dAMP | cytosol | 2.7.4.11, 2.7.4.3 | AK2 or ACADVL or AK6 or ACOX3 or AK1 or ACADM or AK3 or ACAD8 or AK5 or AK4 or ACAD9 | 11768308
HMR_4632 | dAMP + H2O -> deoxyadenosine + Pi | cytosol | 3.1.3.5 | NT5C2 or NT5C3A or NT5C or NT5E or NT5C3B or RBAK or NT5M | 11690631, 17405878, 6284244, 7999131
HMR_4044 | ADP + dATP <-> ATP + dADP | cytosol | 2.7.4.6 | NME1-NME2 or NME3 or NME4 or NME7 or NME6 or NME1 or NME2 | 11768308
HMR_4493 | dATP + mannose -> dADP + H+ + mannose-6-phosphate | cytosol | 2.7.1.1 | HK1 or HK2 | 16906315, 7061426, 7150652, 8717435
HMR_4496 | dATP + glucosamine -> dADP + glucosamine-6-phosphate + H+ | cytosol | 2.7.1.1 | HK1 or HK2 | 16906315, 7061426, 7150652, 8717435
HMR_4612 | ADP + thioredoxin -> dADP + H2O + oxidized thioredoxin | cytosol | 1.17.4.1 | (RRM2B and TXN2 and RRM1 and RRM2) or (RRM2B and TXN and RRM1 and RRM2) | 6121703, 8074691
HMR_4614 | GTP + thioredoxin -> dGTP + H2O + oxidized thioredoxin | cytosol | 1.17.4.1 | (RRM2B and TXN2 and RRM1 and RRM2) or (RRM2B and TXN and RRM1 and RRM2) | 6121703, 8074691
HMR_4570 | ADP + dGTP <-> ATP + dGDP | cytosol | 2.7.4.6 | NME1-NME2 or NME3 or NME4 or NME7 or NME6 or NME1 or NME2 | 11768308, 2546816, 2832402
HMR_4573 | dGDP + H+ + PEP -> dGTP + pyruvate | cytosol | 2.7.1.40 | PKM | 1009117, 7154942
HMR_4615 | GDP + thioredoxin -> dGDP + H2O + oxidized thioredoxin | cytosol | 1.17.4.1 | (RRM2B and TXN2 and RRM1 and RRM2) or (RRM2B and TXN and RRM1 and RRM2) | 6121703, 8074691
HMR_4617 | CTP + thioredoxin -> dCTP + H2O + oxidized thioredoxin | cytosol | 1.17.4.1 | (RRM2B and TXN2 and RRM1 and RRM2) or (RRM2B and TXN and RRM1 and RRM2) | 6121703, 8074691
HMR_4618 | thioredoxin + UTP -> dUTP + H2O + oxidized thioredoxin | cytosol | 1.17.4.1 | (RRM2B and TXN2 and RRM1 and RRM2) or (RRM2B and TXN and RRM1 and RRM2) | 6121703, 8074691
HMR_4619 | CDP + thioredoxin -> dCDP + H2O + oxidized thioredoxin | cytosol | 1.17.4.1 | (RRM2B and TXN2 and RRM1 and RRM2) or (RRM2B and TXN and RRM1 and RRM2) | 6121703, 8074691
HMR_4621 | thioredoxin + UDP -> dUDP + H2O + oxidized thioredoxin | cytosol | 1.17.4.1 | (RRM2B and TXN2 and RRM1 and RRM2) or (RRM2B and TXN and RRM1 and RRM2) | 6121703, 8074691
HMR_4804 | 5-phosphoribosyl-4-carboxy-5-aminoimidazole + H+ <-> AIR + CO2 | cytosol | 4.1.1.21 | PAICS | 4772278
HMR_4808 | ATP + glutamine + H2O + N-formyl-GAR -> 5-phosphoribosylformylglycinamidine + ADP + glutamate + H+ + Pi | cytosol | 6.3.5.3 | PFAS | 6722784
HMR_4802 | 5-phosphoribosylformylglycinamidine + ATP -> ADP + AIR + 2 H+ + Pi | cytosol | 6.3.3.1 | GART | 4084560
HMR_4810 | 5-phosphoribosyl-4-carboxy-5-aminoimidazole + aspartate + ATP -> ADP + H+ + Pi + SAICAR | cytosol | 6.3.2.6 | PAICS | 17224163
HMR_4812 | AICAR + fumarate <-> SAICAR | cytosol | 4.3.2.2 | TNRC6B or ADSL | 1872474
HMR_4814 | 10-formyl-THF + AICAR <-> FAICAR + THF | cytosol | 2.1.2.3 | ATIC | 11381136
HMR_5301 | GTP + uridine -> GDP + H+ + UMP | cytosol | 2.7.1.48 | UCK1 or UCK2 or UCKL1 | -
HMR_6602 | H2O2 + urate <-> alloxan + 2 H+ + urea | cytosol | 1.11.1.7 | PRDX6 or PXDN | 10600166
HMR_6603 | H2O2 + urate <-> alloxan + 2 H+ + urea | extracellular | 1.11.1.7 | PRDX6 or PXDN | 10600166
HMR_7144 | ADP-ribose + H2O -> AMP + 2 H+ + ribose-5-phosphate | cytosol | 3.6.1.13, 3.6.1.53 | TRPM2 or NUDT5 or ADPRM or NUDT9 | -
HMR_4016 | ADP + GTP <-> ATP + GDP | cytosol | 2.7.4.6 | NME1-NME2 or NME3 or NME4 or NME7 or NME6 or NME1 or NME2 | 11768308
HMR_4018 | ADP + GTP <-> ATP + GDP | mitochondria | 2.7.4.6 | NME1-NME2 or NME3 or NME4 or NME7 or NME6 or NME1 or NME2 | 11768308
HMR_4420 | ADP + dATP -> ATP + dADP | mitochondria | 2.7.4.6 | NME1-NME2 or NME3 or NME4 or NME7 or NME6 or NME1 or NME2 | 11768308
HMR_4572 | ADP + dGTP -> ATP + dGDP | mitochondria | 2.7.4.6 | NME1-NME2 or NME3 or NME4 or NME7 or NME6 or NME1 or NME2 | 11768308, 2546816, 2832402